Organism: Escherichia coli (strain MS 21-1)
Category: Metabolite Pathway / Metabolic

Summary:
Phospholipids are membrane components in E. coli. The major phospholipids of E. coli are phosphatidylethanolamine, phosphatidylglycerol, and cardiolipin. All phospholipids contain sn-glycerol-3-phosphate esterified with fatty acids at the sn-1 and sn-2 positions. The reaction starts from a glycerone phosphate (dihydroxyacetone phosphate) produced in glycolysis. The glycerone phosphate is transformed into an sn-glycerol 3-phosphate (glycerol 3 phosphate) by NADPH-driven glycerol-3-phosphate dehydrogenase. sn-Glycerol 3-phosphate is transformed to a 1-acyl-sn-glycerol 3-phosphate (lysophosphatidic acid). This can be achieved by an sn-glycerol-3-phosphate acyltransferase that interacts either with a long-chain acyl-CoA or with an acyl-[acp]. The 1-acyl-sn-glycerol 3-phosphate is transformed into a 1,2-diacyl-sn-glycerol 3-phosphate (phosphatidic acid) through a 1-acylglycerol-3-phosphate O-acyltransferase. This compound is then converted into a CPD-diacylglycerol through a CTP phosphatidate cytididyltransferase. CPD-diacylglycerol can be transformed either into an L-1-phosphatidylserine or an L-1-phosphatidylglycerol-phosphate through a phosphatidylserine synthase or a phosphatidylglycerophosphate synthase, respectively. The L-1-phosphatidylserine transforms into L-1-phosphatidylethanolamine through a phosphatidylserine decarboxylase. On the other hand, L-1-phosphatidylglycerol-phosphate gets transformed into an L-1-phosphatidyl-glycerol through a phosphatidylglycerophosphatase. These 2 products combine to produce a cardiolipin and an ethanolamine. The L-1 phosphatidyl-glycerol can also interact with cardiolipin synthase resulting in a glycerol and a cardiolipin.

References:
PMID 8041620, PMID 9278503, PMID 16738553, PMID 10074094, PMID 6251087, PMID 6997313, PMID 1557036, PMID 2995358, PMID 2002065, PMID 9205837, PMID 3042771, PMID 7610040, PMID 3003065, PMID 8195097, PMID 9097040, PMID 2846511, PMID 8940025

Pathway: Phospholipid Biosynthesis CL(14:0/15:0cycw5/14:0/17:0cycw7) (SMP0593146)